Reactions with no subsystem in Porphyromonas gingivalis (strain ATCC 33277 / DSM 20709 / JCM 12257) (part 4 of 4)
Subsystem of Path2Models BMID000000141833, a genome-scale metabolic model of Porphyromonas gingivalis (strain ATCC 33277 / DSM 20709 / JCM 12257). It holds 561 reactions and 312 genes.

431. MNXR63669_i, EC 2.4.1.25
   limit dextrin <-> a limit dextrin with short branches  (intracellular)
   Genes: MetaCyc_GC9J_444_MONOMER or MetaCyc_GC9J_818_MONOMER

432. MNXR39733_i
   beta-D-glucose + alpha-maltoheptaose <-> alpha-maltohexaose + beta-maltose  (intracellular)
   Genes: MetaCyc_GC9J_444_MONOMER or MetaCyc_GC9J_818_MONOMER

433. MNXR61672_i, EC 3.2.1.1
   starch + H2O <-> glucose + beta-maltose  (intracellular)
   Genes: MetaCyc_GC9J_1076_MONOMER

434. MNXR62565_i, EC 3.2.1.-
   starch + H2O <-> D-glucopyranose + linear maltodextrin + beta-maltose  (intracellular)
   Genes: MetaCyc_GC9J_1076_MONOMER

435. MNXR61690_i, EC 3.2.1.141
   alpha,alpha-trehalose + linear maltodextrin <-> a maltooligosyl-trehalose  (intracellular)
   Genes: MetaCyc_GC9J_1076_MONOMER

436. MNXR61837_i, EC 5.4.99.15
   linear maltodextrin <-> a maltooligosyl-trehalose  (intracellular)

437. MNXR63227_i, EC 3.2.1.68
   H2O + glycogen <-> linear maltodextrin  (intracellular)

438. MNXR62566_i, EC 2.4.1.25
   linear maltodextrin + alpha-D-glucose <-> linear maltodextrin + beta-maltose  (intracellular)
   Genes: MetaCyc_GC9J_444_MONOMER or MetaCyc_GC9J_818_MONOMER

439. 1,4-alpha-D-Glucan:orthophosphate alpha-D-glucosyltransferase (MNXR59286_i), EC 2.4.1.1
   linear maltodextrin + phosphate <-> linear maltodextrin + alpha-D-glucose 1-phosphate(2-)  (intracellular)
   Genes: MetaCyc_GC9J_757_MONOMER

440. MNXR37313_i
   beta-D-glucose 1-phosphate(2-) <-> alpha-D-glucose 1-phosphate(2-)  (intracellular)

441. MNXR61973_i, EC 2.4.1.1
   limit dextrin + alpha-D-glucose 1-phosphate(2-) <-> glycogen + phosphate  (intracellular)
   Genes: MetaCyc_GC9J_757_MONOMER

442. MNXR61970_i, EC 2.4.1.18
   alpha-D-glucose <-> glycogen  (intracellular)
   Genes: MetaCyc_GC9J_1826_MONOMER

443. MNXR22897_i, EC 2.4.1.18
   glycogen <-> a glucosylated glycogenin  (intracellular)

444. MNXR63367_i, EC 2.4.1.11
   a glucosylated glycogenin + UDP <-> a glucosylated glycogenin + UDP-D-glucose(2-)  (intracellular)
   Genes: MetaCyc_GC9J_1348_MONOMER or MetaCyc_GC9J_1789_MONOMER

445. MNXR37145_i, EC 2.4.1.1
   alpha-maltotetraose + alpha-D-glucose 1-phosphate(2-) <-> glycogen + phosphate  (intracellular)
   Genes: MetaCyc_GC9J_757_MONOMER

446. MNXR37560_i, EC 2.4.1.1
   a linear malto-oligosaccharide + phosphate <-> a linear malto-oligosaccharide + alpha-D-glucose 1-phosphate(2-)  (intracellular)
   Genes: MetaCyc_GC9J_757_MONOMER

447. MNXR39737_i, EC 2.4.1.1
   alpha-maltotriose + alpha-D-glucose 1-phosphate(2-) <-> alpha-maltotetraose + phosphate  (intracellular)
   Genes: MetaCyc_GC9J_757_MONOMER

448. MNXR63884_i, EC 3.2.1.33
   H2O + limit dextrin <-> alpha-maltotetraose + a debranched limit dextrin  (intracellular)

449. MNXR37839_i, EC 2.4.1.1
   alpha-D-glucose 1-phosphate(2-) <-> a debranched limit dextrin + phosphate  (intracellular)
   Genes: MetaCyc_GC9J_757_MONOMER

450. MNXR39730_i, EC 2.4.1.25
   beta-D-glucose + alpha-maltotetraose <-> alpha-maltotriose + beta-maltose  (intracellular)
   Genes: MetaCyc_GC9J_444_MONOMER or MetaCyc_GC9J_818_MONOMER

451. MNXR39720_i, EC 3.2.1.20
   H2O + alpha-maltotriose <-> beta-maltose + alpha-D-glucose  (intracellular)

452. MNXR61734_i, EC 3.2.1.1, 3.2.1.98
   H2O + alpha-D-glucose <-> alpha-maltohexaose + alpha-D-glucose  (intracellular)
   Genes: MetaCyc_GC9J_1076_MONOMER

453. MNXR61869_i, EC 3.2.1.1
   H2O + alpha-D-glucose <-> alpha-maltopentaose + alpha-D-glucose  (intracellular)
   Genes: MetaCyc_GC9J_1076_MONOMER

454. MNXR63373_i, EC 2.4.1.18
   alpha-D-glucose <-> starch  (intracellular)
   Genes: MetaCyc_GC9J_1826_MONOMER

455. MNXR22478_i, EC 3.2.1.1
   starch + H2O <-> a large-branched glucan  (intracellular)
   Genes: MetaCyc_GC9J_1076_MONOMER

456. MNXR61972_i, EC 2.4.1.21
   ADP + alpha-D-glucose <-> ADP-D-glucose + alpha-D-glucose  (intracellular)
   Genes: MetaCyc_GC9J_1348_MONOMER or MetaCyc_GC9J_1789_MONOMER

457. MNXR22483_i, EC 2.4.1.25
   a long-linear glucan + alpha-D-glucose <-> a short glucan  (intracellular)
   Genes: MetaCyc_GC9J_444_MONOMER or MetaCyc_GC9J_818_MONOMER

458. MNXR22480_i, EC 3.2.1.1
   H2O + a long-linear glucan <-> a short glucan  (intracellular)
   Genes: MetaCyc_GC9J_1076_MONOMER

459. MNXR63885_i, EC 2.4.1.1
   phosphate + alpha-D-glucose <-> alpha-D-glucose 1-phosphate(2-) + alpha-D-glucose  (intracellular)
   Genes: MetaCyc_GC9J_757_MONOMER

460. MNXR37629_i, EC 2.4.1.1
   a long-linear glucan + phosphate <-> a long-linear glucan + alpha-D-glucose 1-phosphate(2-)  (intracellular)
   Genes: MetaCyc_GC9J_757_MONOMER

461. MNXR62592_i, EC 2.4.1.25
   alpha-maltotriose + glucan <-> D-glucopyranose + glucan  (intracellular)
   Genes: MetaCyc_GC9J_444_MONOMER or MetaCyc_GC9J_818_MONOMER

462. MNXR22116_i, EC 3.2.1.23
   H2O + XXLG xyloglucan oligosaccharide <-> beta-D-galactose + XXXG xyloglucan oligosaccharide  (intracellular)
   Genes: MetaCyc_GC9J_725_MONOMER or MetaCyc_GC9J_1077_MONOMER

463. MNXR22117_i, EC 3.2.1.23
   H2O + XLXG xyloglucan oligosaccharide <-> beta-D-galactose + XXXG xyloglucan oligosaccharide  (intracellular)
   Genes: MetaCyc_GC9J_725_MONOMER or MetaCyc_GC9J_1077_MONOMER

464. MNXR22118_i, EC 3.2.1.23
   2 H2O + XLLG xyloglucan oligosaccharide <-> 2 beta-D-galactose + XXXG xyloglucan oligosaccharide  (intracellular)
   Genes: MetaCyc_GC9J_725_MONOMER or MetaCyc_GC9J_1077_MONOMER

465. MNXR61701_i, EC 3.2.1.23
   H2O + a beta-D-galactoside <-> beta-D-galactose + a non galactosylated galactose acceptor  (intracellular)
   Genes: MetaCyc_GC9J_725_MONOMER or MetaCyc_GC9J_1077_MONOMER

466. MNXR6513_i, EC 3.2.1.-, 3.2.1.22
   H2O + raffinose <-> sucrose + alpha-D-galactose  (intracellular)
   Genes: MetaCyc_GC9J_2087_MONOMER

467. MNXR62049_i, EC 1.9.6.1
   nitrite + ferricytochrome <-> nitrate + ferrocytochrome  (intracellular)

468. MNXR21182_i
   4 H2O + 2 a peptidoglycan dimer (mycobacteria) <-> H(+) + a peptidoglycan with D,D cross-links (mycobacteria) + 4 D-alanine zwitterion + ω, mono-trans,octa-cis-decaprenyl diphosphate  (intracellular)

469. MNXR21372_i, EC 2.4.1.-
   H(+) + ω, mono-trans,octa-cis-decaprenyl diphosphate + a peptidoglycan dimer (mycobacteria) <-> 2 N-acetylglucosamine--N-acetylmuramyl-(pentapeptide) pyrophosphoryl-decaprenol  (intracellular)

470. MNXR62270_i, EC 2.4.1.227
   H(+) + N-acetylglucosamine--N-acetylmuramyl-(pentapeptide) pyrophosphoryl-decaprenol + UDP <-> N-acetylmuramoyl-pentapeptide-diphospho-decaprenol + UDP-N-acetyl-alpha-D-glucosamine(2-)  (intracellular)
   Genes: MetaCyc_GC9J_650_MONOMER

471. MNXR62269_i, EC 2.7.8.-
   UDP-N-acetylmuramoyl-L-alanyl-D-glutamyl-6-carboxy-L-lysyl-D-alanyl-D-alanine + trans,octacis-decaprenyl phosphate <-> N-acetylmuramoyl-pentapeptide-diphospho-decaprenol + UMP(2-)  (intracellular)
   Genes: MetaCyc_GC9J_647_MONOMER

472. MNXR37391_i, EC 2.7.8.13
   ditrans,octacis-undecaprenyl phosphate + UDP-N-acetylmuramoyl-L-alanyl-γ-D-glutamyl-L-lysyl-D-alanine <-> N-acetylmuramoyl-L-alanyl-γ-D-glutamyl-L-lysyl- D-alanyl-diphosphoundecaprenol + UMP(2-)  (intracellular)
   Genes: MetaCyc_GC9J_647_MONOMER

473. MNXR62354_i, EC 2.4.1.227
   H(+) + N-acetylmuramoyl-L-alanyl-D-glutamyl-L-lysyl-D-alanine-diphosphoundecaprenyl-N-acetylglucosamine + UDP <-> N-acetylmuramoyl-L-alanyl-γ-D-glutamyl-L-lysyl- D-alanyl-diphosphoundecaprenol + UDP-N-acetyl-alpha-D-glucosamine(2-)  (intracellular)
   Genes: MetaCyc_GC9J_650_MONOMER

474. MNXR36198_i, EC 2.7.8.13
   UDP-N-acetylmuramoyl-L-alanyl-gamma-D-glutamyl-L-lysyl-D-alanyl-D-alanine(3-) + ditrans,octacis-undecaprenyl phosphate <-> undecaprenyldiphosphonato-N-acetylmuramoyl-L-alanyl-D-gamma-glutamyl-L-lysyl-D-alanyl-D-alanine + UMP(2-)  (intracellular)
   Genes: MetaCyc_GC9J_647_MONOMER

475. MNXR21181_i
   4 H2O + 2 a peptidoglycan dimer (mycobacteria) <-> H(+) + a peptidoglycan with L,D cross-links (mycobacteria) + 4 D-alanine zwitterion + ω, mono-trans,octa-cis-decaprenyl diphosphate  (intracellular)

476. D-Ala-D-Ala dipeptidase (MNXR612_i), EC 3.4.13.22, 3.4.17.14
   H2O + D-alanyl-D-alanine <-> 2 D-alanine zwitterion  (intracellular)
   Genes: MetaCyc_GC9J_481_MONOMER

477. UDP-N-acetylmuramoyl-L-alanyl-D-glutamyl-6-carboxy-L-lysyl-D-alanyl-D-alanine carboxypeptidase (MNXR60968_i), EC 3.4.17.8
   D-alanine zwitterion + UDP-N-acetylmuramoyl-L-alanyl-D-glutamyl-meso-2,6-diaminoheptanedioate-D-alanine(4-) <-> UDP-N-acetylmuramoyl-L-alanyl-D-glutamyl-6-carboxy-L-lysyl-D-alanyl-D-alanine + H2O  (intracellular)
   Genes: MetaCyc_GC9J_925_MONOMER

478. MNXR62278_i, EC 3.4.16.4
   H(+) + a peptidoglycan with D,D cross-link (S. aureus) + 4 D-alanine zwitterion + Undecaprenyl diphosphate <-> 2 a peptidoglycan dimer (S. aureus) + 3 H2O  (intracellular)
   Genes: MetaCyc_GC9J_925_MONOMER

479. MNXR62348_i, EC 3.4.16.4
   a peptidoglycan dimer (meso-diaminopimelate containing) + 2 H2O <-> a peptidoglycan with D,D cross-links (meso-diaminopimelate containing) + 2 D-alanine zwitterion + Undecaprenyl diphosphate  (intracellular)
   Genes: MetaCyc_GC9J_925_MONOMER

480. MNXR62358_i, EC 3.4.16.4
   H(+) + a peptidoglycan with D,D cross-link (E. faecium) + 4 D-alanine zwitterion + Undecaprenyl diphosphate <-> 2 a peptidoglycan dimer (E. faeciums) + 3 H2O  (intracellular)
   Genes: MetaCyc_GC9J_925_MONOMER

481. MNXR19851_i, EC 3.4.16.4
   D-alanine zwitterion + a N-acetylglucosamine--N-acetylmuramyl-(tetrapeptide) pyrophosphoryl-undecaprenol <-> a lipid II + H2O  (intracellular)
   Genes: MetaCyc_GC9J_925_MONOMER

482. MNXR35070_i, EC 3.4.17.14
   D-alanine zwitterion + UDP-N-acetylmuramoyl-L-alanyl-γ-D-glutamyl-L-lysyl-D-alanine <-> UDP-N-acetylmuramoyl-L-alanyl-gamma-D-glutamyl-L-lysyl-D-alanyl-D-alanine(3-) + H2O  (intracellular)
   Genes: MetaCyc_GC9J_925_MONOMER

483. MNXR26369_i, EC 6.3.2.10
   H(+) + UDP-N-acetylmuramoyl-L-alanyl-gamma-D-glutamyl-L-lysyl-D-alanyl-D-alanine(3-) + ADP + phosphate <-> ATP + D-alanyl-D-alanine + UDP-N-acetylmuramoyl-L-alanyl-D-gamma-glutamyl-L-lysine(3-)  (intracellular)
   Genes: MetaCyc_GC9J_1228_MONOMER or MetaCyc_GC9J_1239_MONOMER

484. MNXR61525_i, EC 2.4.1.129
   undecaprenyldiphosphonato-N-acetyl-(N-acetylglucosaminyl)muramoyl-L-alanyl-gamma-D-glutamyl-L-lysyl-D-alanyl-D-alanine + peptidoglycan <-> peptidoglycan + Undecaprenyl diphosphate  (intracellular)

485. MNXR61699_i, EC 3.2.1.17
   H2O + peptidoglycan <-> N-acetyl-D-glucosamine + a peptidoglycan with cleaved N-acetyl-glucosamine  (intracellular)
   Genes: MetaCyc_GC9J_58_MONOMER or MetaCyc_GC9J_1323_MONOMER

486. MNXR62645_i, EC 3.2.1.52
   H2O + beta-D-GlcpNAc-(1->4)-beta-D-GlcpNAc-(1->4)-beta-D-GlcpNAc <-> N-acetyl-D-glucosamine + N,N'-diacetylchitobiose  (intracellular)
   Genes: MetaCyc_GC9J_42_MONOMER

487. MNXR63920_i, EC 2.4.1.129
   H(+) + a peptidoglycan dimer (meso-diaminopimelate containing) + Undecaprenyl diphosphate <-> 2 N-acetylmuramoyl-L-alanyl-D-glutamyl-meso-2,6-diaminopimelyl-D-alanyl-D-alanine-diphosphoundecaprenyl-N-acetylglucosamine  (intracellular)
   Genes: MetaCyc_GC9J_898_MONOMER

488. MNXR9193_i, EC 5.4.99.28
   a tRNA pseudouridine32 <-> a tRNA uridine32  (intracellular)
   Genes: MetaCyc_GC9J_785_MONOMER or MetaCyc_GC9J_1412_MONOMER

489. MNXR9197_i, EC 5.4.99.20
   a 23S rRNA pseudouridine2457 <-> a 23S rRNA uridine2457  (intracellular)
   Genes: MetaCyc_GC9J_785_MONOMER or MetaCyc_GC9J_1412_MONOMER

490. MNXR9199_i, EC 5.4.99.22
   a pseudouridine2605 in 23S rRNA <-> a 23S rRNA uridine2605  (intracellular)
   Genes: MetaCyc_GC9J_785_MONOMER or MetaCyc_GC9J_1255_MONOMER or MetaCyc_GC9J_1412_MONOMER

491. MNXR21745_i, EC 5.4.99.24
   a 23S rRNA pseudouridine955/2504/2580 <-> a 23S rRNA uridine955/2504/2580  (intracellular)
   Genes: MetaCyc_GC9J_785_MONOMER or MetaCyc_GC9J_1412_MONOMER

492. MNXR9198_i, EC 5.4.99.21
   a 23S rRNA pseudouridine2604 <-> a uridine2604 in 23S rRNA  (intracellular)
   Genes: MetaCyc_GC9J_785_MONOMER or MetaCyc_GC9J_1412_MONOMER

493. MNXR21744_i, EC 5.4.99.23
   a 23S rRNA pseudouridine1911/1915/1917 <-> a 23S rRNA uridine1911/1915/1917  (intracellular)
   Genes: MetaCyc_GC9J_785_MONOMER or MetaCyc_GC9J_1412_MONOMER

494. MNXR20037_i, EC 5.3.3.14
   a cis-Δ3-decenoyl-[acp] <-> a trans-Δ2-decenoyl-[acp]  (intracellular)

495. MNXR19655_i, EC 3.1.22.4
   DNA combined with exogenous DNA to form a recombinational junction <-> resolution of recombinational junction formation of two intact strands  (intracellular)
   Genes: MetaCyc_GC9J_1147_MONOMER

496. MNXR20792_i
   (S)-4,5-dihydroxypentane-2,3-dione <-> (2S,4S)-2-methyl-2,4-dihydroxydihydrofuran-3-one  (intracellular)

497. MNXR20794_i
   H2O + (2S,4S)-2-methyl-2,4-dihydroxydihydrofuran-3-one <-> (2S,4S)-2-methyl-2,3,3,4-tetrahydroxytetrahydrofuran  (intracellular)

498. MNXR63002_i
   2-Hydroxy-2,4-pentadienoate <-> (3Z)-2-oxopent-3-enoate  (intracellular)

499. MNXR22557_i
   pyruvate + hydroxylamine <-> H2O + pyruvate oxime  (intracellular)

500. MNXR17109_i, EC 5.-.-.-
   GDP-4-dehydro-6-deoxy-alpha-D-mannose(2-) <-> GDP-4-dehydro-6-L-deoxygalactose  (intracellular)
   Genes: MetaCyc_GC9J_1112_MONOMER

501. MNXR24194_i, EC 5.99.1.-
   a DNA segment <-> a DNA segment in reverse orientation  (intracellular)
   Genes: MetaCyc_GC9J_398_MONOMER or MetaCyc_GC9J_1090_MONOMER

502. MNXR63871_i
   ADP + single-stranded DNA + phosphate <-> a supercoiled duplex DNA + ATP  (intracellular)
   Genes: MetaCyc_GC9J_1352_MONOMER or MetaCyc_GC9J_1417_MONOMER or MetaCyc_GC9J_1601_MONOMER or MetaCyc_GC9J_1666_MONOMER or MetaCyc_GC9J_1790_MONOMER or MetaCyc_GC9J_2046_MONOMER or MetaCyc_GC9J_2066_MONOMER

503. MNXR63914_i, EC 3.2.1.-
   alpha-lactose <-> beta-(1->6)-galactobiose  (intracellular)
   Genes: MetaCyc_GC9J_725_MONOMER or MetaCyc_GC9J_1077_MONOMER

504. MNXR24228_i, EC 3.5.1.28
   GlcNAc-1,6-anhMurNAc-L-Ala-γ-D-Glu-DAP-D-Ala + H2O <-> N-acetyl-β-D-glucosamine(anhydrous)-N-acetylmuramate + L-alanyl-gamma-D-glutamyl-meso-diaminopimelate-D-alanine  (intracellular)
   Genes: MetaCyc_GC9J_1342_MONOMER or MetaCyc_GC9J_2039_MONOMER

505. MNXR63890_i, EC 3.2.1.52
   N-acetyl-beta-D-glucosamine + 1,6-anhydro-N-acetyl-beta-muramate <-> N-acetyl-β-D-glucosamine(anhydrous)-N-acetylmuramate + H2O  (intracellular)
   Genes: MetaCyc_GC9J_42_MONOMER

506. MNXR62606_i, EC 3.1.1.29
   H2O + Asn-tRNA(Asn) <-> 2 H(+) + L-asparagine zwitterion + tRNA(Asn)  (intracellular)
   Genes: MetaCyc_GC9J_291_MONOMER

507. MNXR61873_i, EC 3.1.1.29
   H2O + N-substituted aminoacyl-tRNA <-> an N-substituted amino acid + polynucleotide  (intracellular)
   Genes: MetaCyc_GC9J_291_MONOMER

508. MNXR62102_i, EC 2.5.1.17
   ATP + cob(I)yrinate a,c-diamide <-> adenosylcob(III)yrinate a,c-diamide + triphosphate(4-)  (intracellular)
   Genes: MetaCyc_GC9J_1257_MONOMER

509. MNXR24217_i, EC 3.2.1.-
   a peptidoglycan polymer <-> a peptidoglycan polymer with GlcNAc end + a peptidoglycan polymer with 1,6-anhydromuropeptide end  (intracellular)
   Genes: MetaCyc_GC9J_265_MONOMER

510. MNXR62778_i
   H(+) + H2O + N-methylmyosmine <-> H(+) + pseudooxynicotine  (intracellular)

511. aryl-sulfate sulfohydrolase (MNXR59230_i), EC 3.1.6.1
   H(+) + phenol + sulfate <-> aryl sulfate + H2O  (intracellular)
   Genes: MetaCyc_GC9J_566_MONOMER or MetaCyc_GC9J_2020_MONOMER

512. MNXR24206_i, EC 2.7.7.-
   an insertion sequence element IS30 <-> an insertion sequence IS30 with integrated transposon  (intracellular)
   Genes: MetaCyc_GC9J_30_MONOMER or MetaCyc_GC9J_107_MONOMER or MetaCyc_GC9J_218_MONOMER or MetaCyc_GC9J_220_MONOMER or MetaCyc_GC9J_231_MONOMER or MetaCyc_GC9J_337_MONOMER or MetaCyc_GC9J_462_MONOMER or MetaCyc_GC9J_474_MONOMER or MetaCyc_GC9J_479_MONOMER or MetaCyc_GC9J_597_MONOMER or MetaCyc_GC9J_600_MONOMER or MetaCyc_GC9J_608_MONOMER or MetaCyc_GC9J_610_MONOMER or MetaCyc_GC9J_625_MONOMER or MetaCyc_GC9J_628_MONOMER or MetaCyc_GC9J_667_MONOMER or MetaCyc_GC9J_773_MONOMER or MetaCyc_GC9J_815_MONOMER or MetaCyc_GC9J_862_MONOMER or MetaCyc_GC9J_867_MONOMER or MetaCyc_GC9J_871_MONOMER or MetaCyc_GC9J_893_MONOMER or MetaCyc_GC9J_908_MONOMER or MetaCyc_GC9J_938_MONOMER or MetaCyc_GC9J_947_MONOMER or MetaCyc_GC9J_963_MONOMER or MetaCyc_GC9J_973_MONOMER or MetaCyc_GC9J_982_MONOMER or MetaCyc_GC9J_984_MONOMER or MetaCyc_GC9J_1000_MONOMER or MetaCyc_GC9J_1037_MONOMER or MetaCyc_GC9J_1093_MONOMER or MetaCyc_GC9J_1097_MONOMER or MetaCyc_GC9J_1098_MONOMER or MetaCyc_GC9J_1099_MONOMER or MetaCyc_GC9J_1110_MONOMER or MetaCyc_GC9J_1152_MONOMER or MetaCyc_GC9J_1166_MONOMER or MetaCyc_GC9J_1194_MONOMER or MetaCyc_GC9J_1195_MONOMER or MetaCyc_GC9J_1211_MONOMER or MetaCyc_GC9J_1225_MONOMER or MetaCyc_GC9J_1252_MONOMER or MetaCyc_GC9J_1313_MONOMER or MetaCyc_GC9J_1357_MONOMER or MetaCyc_GC9J_1434_MONOMER or MetaCyc_GC9J_1437_MONOMER or MetaCyc_GC9J_1465_MONOMER or MetaCyc_GC9J_1473_MONOMER or MetaCyc_GC9J_1478_MONOMER or MetaCyc_GC9J_1491_MONOMER or MetaCyc_GC9J_1672_MONOMER or MetaCyc_GC9J_1697_MONOMER or MetaCyc_GC9J_1722_MONOMER or MetaCyc_GC9J_1779_MONOMER or MetaCyc_GC9J_1780_MONOMER or MetaCyc_GC9J_1890_MONOMER or MetaCyc_GC9J_1955_MONOMER or MetaCyc_GC9J_1965_MONOMER or MetaCyc_GC9J_1967_MONOMER or MetaCyc_GC9J_1976_MONOMER or MetaCyc_GC9J_1980_MONOMER or MetaCyc_GC9J_2011_MONOMER

513. MNXR23435_i, EC 3.1.3.1
   ethanol + phosphate <-> ethyl phosphate(2-) + H2O  (intracellular)
   Genes: MetaCyc_GC9J_1082_MONOMER or MetaCyc_GC9J_1507_MONOMER or MetaCyc_GC9J_1938_MONOMER

514. ATP:1,6-anhydro-N-acetylmuramate 6-phosphotransferase (MNXR726_i), EC 2.7.1.170
   H2O + 1,6-anhydro-N-acetyl-beta-muramate + ATP <-> H(+) + N-acetyl-beta-muramate 6-phosphate + ADP  (intracellular)

515. MNXR62226_i, EC 4.1.2.25
   glycolaldehyde + 2-amino-6-(hydroxymethyl)-7,8-dihydropteridin-4-ol <-> 7,8-dihydromonapterin  (intracellular)
   Genes: MetaCyc_GC9J_149_MONOMER

516. MNXR61684_i, EC 3.2.1.127
   alpha-L-fucopyranose + fragments of immunoglobuline G glycopeptide <-> an immunoglobulin G glycopeptide + H2O  (intracellular)
   Genes: MetaCyc_GC9J_1865_MONOMER

517. MNXR2316_i, EC 6.3.3.2
   (6R)-5,10-methenyltetrahydrofolate + ADP + phosphate <-> (6S)-5-formyltetrahydrofolate(2-) + ATP  (intracellular)
   Genes: MetaCyc_GC9J_1841_MONOMER

518. MNXR61793_i, EC 3.4.22.40
   H2O + bleomycin <-> a deamido-bleomycin  (intracellular)
   Genes: MetaCyc_GC9J_1831_MONOMER

519. MNXR61712_i, EC 3.2.1.52
   an N-acetyl-β-D-hexosaminide + H2O <-> an N-acetyl-β-D-hexosamine + A  (intracellular)
   Genes: MetaCyc_GC9J_42_MONOMER

520. MNXR61703_i, EC 3.2.1.25
   H2O + beta-D-mannoside <-> beta-D-mannose + A  (intracellular)
   Genes: MetaCyc_GC9J_33_MONOMER

521. MNXR62415_i, EC 3.2.1.52
   H2O + an N-acetyl-D-galactosalaminyl-[glycoprotein] <-> Polysaccharide + N-acetyl-beta-D-galactosamine  (intracellular)
   Genes: MetaCyc_GC9J_42_MONOMER

522. MNXR55552_i, EC 2.7.6.5
   H(+) + guanosine 3',5'-bis(diphosphate) + AMP <-> ATP + GDP(2-)  (intracellular)
   Genes: MetaCyc_GC9J_485_MONOMER or MetaCyc_GC9J_1811_MONOMER

523. MNXR63988_i, EC 1.17.4.-
   H2O + dGDP + an oxidized NrdH glutaredoxin-like protein <-> GDP(2-) + a reduced NrdH glutaredoxin-like protein  (intracellular)

524. MNXR63987_i, EC 1.17.4.-
   H2O + dADP + an oxidized NrdH glutaredoxin-like protein <-> ADP + a reduced NrdH glutaredoxin-like protein  (intracellular)

525. MNXR62119_i, EC 1.17.4.-
   CDP + an oxidized NrdH glutaredoxin-like protein <-> H2O + dCDP + a reduced NrdH glutaredoxin-like protein  (intracellular)

526. MNXR63986_i, EC 1.17.4.-
   UDP + a reduced NrdH glutaredoxin-like protein <-> H2O + dUDP + an oxidized NrdH glutaredoxin-like protein  (intracellular)

527. MNXR20567_i, EC 2.7.1.59
   H(+) + N-acetyl-D-glucosamine 6-phosphate + ADP <-> N-acetyl-beta-D-glucosamine + ATP  (intracellular)
   Genes: MetaCyc_GC9J_393_MONOMER

528. MNXR63873_i, EC 2.7.7.-
   single-stranded DNA <-> a short RNA Segment  (intracellular)
   Genes: MetaCyc_GC9J_952_MONOMER or MetaCyc_GC9J_1805_MONOMER

529. MNXR61838_i, EC 5.99.1.3
   ATP + double-stranded DNA <-> a negatively supercoiled DNA + ADP + phosphate  (intracellular)
   Genes: MetaCyc_GC9J_428_MONOMER or MetaCyc_GC9J_904_MONOMER

530. MNXR20040_i, EC 5.99.1.2
   a negatively supercoiled DNA <-> a relaxed DNA  (intracellular)
   Genes: MetaCyc_GC9J_87_MONOMER or MetaCyc_GC9J_234_MONOMER or MetaCyc_GC9J_492_MONOMER or MetaCyc_GC9J_605_MONOMER or MetaCyc_GC9J_806_MONOMER or MetaCyc_GC9J_1647_MONOMER

531. MNXR9565_i, EC 1.14.11.34
   H(+) + H2O + guanidine + (S)-1-pyrroline-5-carboxylate <-> H(+) + N(omega)-hydroxyarginine  (intracellular)

532. MNXR61645_i, EC 3.1.21.1
   double-stranded DNA <-> a 5' phosphodinucleotide + a 5'-phosphooligonucleotide  (intracellular)
   Genes: MetaCyc_GC9J_834_MONOMER

533. MNXR20028_i, EC 4.2.99.18
   a 3'-terminal unsaturated sugar + a 5'-phosphopolynucleotide <-> a DNA containing abasic site  (intracellular)
   Genes: MetaCyc_GC9J_1765_MONOMER

534. MNXR48354_i, EC 5.4.99.12
   a tRNA pseudouridine38-40 <-> a tRNA uridine38-40  (intracellular)
   Genes: MetaCyc_GC9J_592_MONOMER or MetaCyc_GC9J_807_MONOMER

535. MNXR24324_i, EC 3.1.13.1
   AMP + RNase II substrate with no poly-A tail <-> RNase II poly-A substrate mRNA  (intracellular)
   Genes: MetaCyc_GC9J_794_MONOMER

536. MNXR62124_i
   (S)-4,5-dihydroxypentane-2,3-dione <-> (2R,4S)-2-methyl-2,4-dihydroxydihydrofuran-3-one  (intracellular)

537. MNXR62125_i
   H2O + (2R,4S)-2-methyl-2,4-dihydroxydihydrofuran-3-one <-> (2R,4S)-2-methyltetrahydrofuran-2,3,3,4-tetrol  (intracellular)

538. MNXR11325_i, EC 2.7.8.26
   H(+) + GMP(3-) + adenosylcobalamin 5'-phosphate <-> adenosylcobinamide-GDP + alpha-ribazole 5'-phosphate(2-)  (intracellular)
   Genes: MetaCyc_GC9J_761_MONOMER

539. MNXR63857_i, EC 2.4.2.43
   2 4-amino-4-deoxy-alpha-L-arabinopyranosyl ditrans,octacis-undecaprenyl phosphate + Kdo2-lipid A(6-) <-> (beta-L-Ara4N)2-(KDO)2-lipid A(2-) + 2 ditrans,octacis-undecaprenyl phosphate  (intracellular)
   Genes: MetaCyc_GC9J_1680_MONOMER

540. MNXR61700_i, EC 3.2.1.18
   H2O + a sialyloligosaccharide <-> an oligosaccharide + N-acetylneuraminate  (intracellular)
   Genes: MetaCyc_GC9J_1661_MONOMER

541. MNXR61709_i, EC 3.2.1.44
   an oligosaccharide + a fucose + a fucose sulfate <-> a fucoidan + H2O  (intracellular)
   Genes: MetaCyc_GC9J_1865_MONOMER

542. MNXR62832_i, EC 3.1.1.53
   H2O + N-acetyl-9-O-acetylneuraminate <-> H(+) + acetate + N-acetylneuraminate  (intracellular)
   Genes: MetaCyc_GC9J_1661_MONOMER

543. MNXR62831_i, EC 3.1.1.53
   H2O + N-acetyl-4-O-acetylneuraminate <-> H(+) + acetate + N-acetylneuraminate  (intracellular)

544. MNXR49336_i, EC 5.2.1.8
   peptidylproline (ω = 180) <-> peptidylproline (ω = 0)  (intracellular)
   Genes: MetaCyc_GC9J_766_MONOMER or MetaCyc_GC9J_767_MONOMER or MetaCyc_GC9J_768_MONOMER or MetaCyc_GC9J_1139_MONOMER or MetaCyc_GC9J_1402_MONOMER or MetaCyc_GC9J_1560_MONOMER or MetaCyc_GC9J_1602_MONOMER

545. MNXR56429_i, EC 3.1.3.3
   H(+) + serine zwitterion + phosphate <-> H(+) + O-phosphonatooxyserine(2-) + H2O  (intracellular)
   Genes: MetaCyc_GC9J_716_MONOMER

546. MNXR49556_i
   an epoxyqueuosine34 in tRNA <-> queuosine at position 34 of a tRNA  (intracellular)
   Genes: MetaCyc_GC9J_1547_MONOMER

547. RXN-14029
   a purine 2'-deoxyribonucleoside: + phosphate <-> purine nucleobase + 2-deoxy-alpha-D-ribose 1-phosphate(2-)  (intracellular)
   Genes: MetaCyc_GC9J_1192_MONOMER or MetaCyc_GC9J_1457_MONOMER

548. MNXR37677_i, EC 2.4.2.1
   purine ribonucleoside + arsenate(2-) <-> ribose-1-arsenate + purine nucleobase  (intracellular)
   Genes: MetaCyc_GC9J_1192_MONOMER or MetaCyc_GC9J_1457_MONOMER

549. MNXR37237_i, EC 2.4.2.1
   purine ribonucleoside + phosphate <-> alpha-D-ribose 1-phosphate(2-) + purine nucleobase  (intracellular)
   Genes: MetaCyc_GC9J_1192_MONOMER or MetaCyc_GC9J_1457_MONOMER

550. MNXR21687_i, EC 2.4.2.1
   5'-deoxy-5'-fluoroadenosine + phosphate <-> 5-fluoro-5-deoxy-D-ribose-1-phosphate + adenine  (intracellular)
   Genes: MetaCyc_GC9J_1192_MONOMER or MetaCyc_GC9J_1457_MONOMER

551. MNXR21667_i, EC 2.4.2.1
   5'-chloro-5'-deoxyadenosine + phosphate <-> 5-chloro-5-deoxyribose 1-phosphate + adenine  (intracellular)
   Genes: MetaCyc_GC9J_1192_MONOMER or MetaCyc_GC9J_1457_MONOMER

552. MNXR9339_i, EC 3.1.3.73
   H2O + adenosylcobalamin 5'-phosphate <-> adenosylcobalamin + phosphate  (intracellular)

553. MNXR63918_i, EC 3.1.2.-
   H2O + 3-trans,5-cis-tetradecadienoyl-CoA <-> H(+) + CoA + 3-trans,5-cis-tetradecadienoate  (intracellular)

554. MNXR63919_i
   3-trans,5-cis-tetradecadienoyl-CoA <-> 2-trans,5-cis-tetradecadienoyl-CoA  (intracellular)

555. MNXR24269_i
   H2O + 2-trans,5-cis-tetradecadienoyl-CoA <-> 3-hydroxy-5-cis-tetradecenoyl-CoA  (intracellular)
   Genes: MetaCyc_GC9J_1209_MONOMER

556. MNXR62029_i, EC 4.2.1.17
   H2O + methylacrylyl-CoA <-> 3-hydroxy-2-methylpropanoyl-CoA(4-)  (intracellular)
   Genes: MetaCyc_GC9J_1209_MONOMER

557. BIOMASS_REACTION
   glycine + L-tyrosine zwitterion + L-aspartate(1-) + L-lysinium(1+) + L-threonine zwitterion + L-isoleucine zwitterion + L-leucine zwitterion + L-valine zwitterion + L-argininium(1+) + L-asparagine zwitterion + glutamate(1-) + L-glutamine zwitterion + L-proline + L-histidine zwitterion + L-alanine zwitterion + L-serine + L-cysteine zwitterion + L-methionine zwitterion + L-phenylalanine + L-tryptophan zwitterion + AMP + GMP(3-) + CMP + UMP(2-) + dAMP + dGMP(2-) + dCMP(2-) + dTMP + glycogen + ATP -> ADP + phosphate + biomass  (biomass)

558. MNXR20341_i, EC 3.6.1.11
   H2O + long chain polyphosphate <-> long chain polyphosphate + phosphate  (intracellular)
   Genes: MetaCyc_GC9J_391_MONOMER

559. MNXR20651_i, EC 2.7.4.1
   ATP + long chain polyphosphate <-> long chain polyphosphate + ADP  (intracellular)
   Genes: MetaCyc_GC9J_1866_MONOMER

560. MNXR5047_i, EC 3.1.3.2
   H2O + thiamine(1+) monophosphate(2-) <-> thiamine(1+) + phosphate  (intracellular)
   Genes: MetaCyc_GC9J_1054_MONOMER

561. MNXR19827_i, EC 3.4.11.-, 3.4.11.2, 3.4.21.-
   polypeptide <-> 2 polypeptide  (intracellular)
   Genes: MetaCyc_GC9J_582_MONOMER